Path2Models BMID000000141321: Carbon fixation pathways in prokaryotes
Organism: Rhodospirillum rubrum (strain ATCC 11170 / NCIB 8255)
37 reactions and 88 genes.
The model assigns no subsystems; reactions are grouped by the KEGG pathway of their KEGG reaction, so a group may be only a fragment of its pathway. Arrows are two-way because the pipeline did not curate directions.

- ADP + phosphate + succinyl-CoA(5-) <=> CoA + succinate(2-) + ATP in the intracellular. Succinate:CoA ligase (ADP-forming) (EC 6.2.1.4, 6.2.1.5), encoded by Rru_A1211 or Rru_A1212 or Rru_A2550. KEGG R00405.
- H(+) + succinate(2-) + FAD <=> H(+) + FADH2 + fumarate(2-) in the intracellular. Succinate:(acceptor) oxidoreductase (EC 1.3.5.1, 1.3.99.1), encoded by Rru_A1202 or Rru_A1203 or Rru_A1204 or Rru_A1205. KEGG R00408.
- H2O + fumarate(2-) <=> (S)-malate in the intracellular. (S)-malate hydro-lyase (fumarate-forming) (EC 4.2.1.2), encoded by Rru_A2129 or Rru_A2206 or MetaCyc_GCN1_2164_MONOMER or MetaCyc_GCN1_2242_MONOMER. KEGG R01082.
- H(+) + NADH(2-) + oxaloacetate <=> NAD(+) + (S)-malate in the intracellular. (S)-malate:NAD+ oxidoreductase (EC 1.1.1.299, 1.1.1.37, 1.1.1.38), encoded by Rru_A1210 or MetaCyc_GCN1_1233_MONOMER. KEGG R00342.
- succinyl-CoA(5-) + (S)-malate <=> (S)-malyl-CoA + succinate(2-) in the intracellular. succinyl-CoA:malate CoA-transferase (EC 2.8.3.-), encoded by Rru_A2550 or Rru_A1211 or Rru_A1212. KEGG R00406.
- acetyl-CoA(4-) + glyoxylate <=> (S)-malyl-CoA in the intracellular. (3S)-3-carboxy-3-hydroxypropanoyl-CoA glyoxylate-lyase (acetyl-CoA-forming) (EC 4.1.3.24), encoded by Rru_A0217 or MetaCyc_GCN1_224_MONOMER. KEGG R00473.
- H(+) + NADH(2-) + acetoacetyl-CoA(4-) <=> (S)-3-hydroxybutanoyl-CoA(4-) + NAD(+) in the intracellular. (S)-3-Hydroxybutanoyl-CoA:NAD+ oxidoreductase (EC 1.1.1.157, 1.1.1.211, 1.1.1.35), encoded by Rru_A1309 or Rru_A3079. KEGG R01975.
- H2O + crotonoyl-CoA(4-) <=> (S)-3-hydroxybutanoyl-CoA(4-) in the intracellular. (S)-3-Hydroxybutanoyl-CoA hydro-lyase (EC 4.2.1.-, 4.2.1.116, 4.2.1.17, 4.2.1.55), encoded by Rru_A3801 or MetaCyc_GCN1_3133_MONOMER. KEGG R03026.
- H(+) + NADH(2-) + (6R)-5,10-methylenetetrahydrofolate <=> 5-methyltetrahydrofolate(2-) + NAD(+) in the intracellular. 5-methyltetrahydrofolate:NAD+ oxidoreductase (EC 1.5.1.20), encoded by Rru_A1530 or MetaCyc_GCN1_1553_MONOMER. KEGG R07168.
- H2O + cis-aconitate(3-) <=> isocitrate(3-) in the intracellular. isocitrate hydro-lyase (cis-aconitate-forming) (EC 4.2.1.3), encoded by Rru_A3511. KEGG R01900.
- CO(2) + 2-oxoglutarate + NADPH <=> NADP(+) + isocitrate(3-) in the intracellular. Isocitrate:NADP+ oxidoreductase (decarboxylating) (EC 1.1.1.42), encoded by Rru_A0356. KEGG R00267.
- H(+) + malonyl-CoA(5-) + NADPH <=> CoA + 3-oxopropanoate + NADP(+) in the intracellular. 3-oxopropanoate:NADP+ oxidoreductase (CoA-malonylating) (EC 1.2.1.-, 1.2.1.18, 1.2.1.75), encoded by Rru_A1542 or Rru_A2071. KEGG R00740.
- (6R)-5,10-methylenetetrahydrofolate + NADP(+) <=> (6R)-5,10-methenyltetrahydrofolate + NADPH in the intracellular. 5,10-methylenetetrahydrofolate:NADP+ oxidoreductase (EC 1.5.1.5), encoded by Rru_A0557 or MetaCyc_GCN1_571_MONOMER. KEGG R01220.
- H2O + (6R)-5,10-methenyltetrahydrofolate <=> H(+) + 10-formyltetrahydrofolate(2-) in the intracellular. 5,10-Methenyltetrahydrofolate 5-hydrolase (decyclizing) (EC 3.5.4.9, 6.3.4.3), encoded by Rru_A0557 or MetaCyc_GCN1_571_MONOMER. KEGG R01655.
- ATP + formate + (6S)-5,6,7,8-tetrahydrofolate <=> 10-formyltetrahydrofolate(2-) + ADP + phosphate in the intracellular. Formate:tetrahydrofolate ligase (ADP-forming) (EC 3.5.4.9, 6.3.4.3), encoded by Rru_A2168 or Rru_A3655 or MetaCyc_GCN1_571_MONOMER. KEGG R00943.
- formate + NADP(+) <=> CO(2) + NADPH in the intracellular. formate:NADP+ oxidoreductase (EC 1.2.1.2, 1.2.1.43), encoded by Rru_A0324 or MetaCyc_GCN1_335_MONOMER. KEGG R00134.
- 2 H(+) + CO(2) + 2 reduced ferredoxin + succinyl-CoA(5-) <=> CoA + 2 oxidized ferredoxin + 2-oxoglutarate in the intracellular. 2-oxoglutarate:ferredoxin oxidoreductase (decarboxylating) (EC 1.2.7.3), encoded by Rru_A2721 or Rru_A2722 or Rru_A1213 or Rru_A1214 or Rru_A1215 or Rru_A1878. KEGG R01197.
- CO(2) + reduced ferredoxin <=> oxidized ferredoxin + H2O + carbon monoxide(1+) in the intracellular. carbon-monoxide,water:ferredoxin oxidoreductase (EC 1.2.7.4), encoded by Rru_A0965 or Rru_A0967 or Rru_A1426 or Rru_A1427. KEGG R07157.
- H(+) + CO(2) + reduced ferredoxin + acetyl-CoA(4-) <=> CoA + oxidized ferredoxin + pyruvate in the intracellular. pyruvate:ferredoxin 2-oxidoreductase (CoA-acetylating) (EC 1.2.7.-, 1.2.7.1), encoded by Rru_A0903 or Rru_A1215 or Rru_A1878 or Rru_A1879 or Rru_A1880 or Rru_A1881 or Rru_A3000 or Rru_A2398. KEGG R01196.
- pyruvate + ATP + bicarbonate <=> H(+) + oxaloacetate + ADP + phosphate in the intracellular. Pyruvate:carbon-dioxide ligase (ADP-forming) (EC 6.4.1.1), encoded by Rru_A1121 or Rru_A1320 or MetaCyc_GCN1_1144_MONOMER or MetaCyc_GCN1_2353_MONOMER. KEGG R00344.
- CoA + citrate + ATP <=> acetyl-CoA(4-) + oxaloacetate + ADP + phosphate in the intracellular. acetyl-CoA:oxaloacetate C-acetyltransferase [(pro-S)-carboxymethyl-forming, ADP-phosphorylating] (EC 2.3.3.8, 4.1.3.6), encoded by Rru_A1600 or Rru_A1200. KEGG R00352.
- diphosphate(3-) + AMP + acetyl-CoA(4-) <=> CoA + acetate + ATP in the intracellular. Acetate:CoA ligase (AMP-forming) (EC 6.2.1.1), encoded by Rru_A3575 or MetaCyc_GCN1_1069_MONOMER or MetaCyc_GCN1_3639_MONOMER or MetaCyc_GCN1_3759_MONOMER. KEGG R00235.
- acetyl phosphate(2-) + ADP <=> acetate + ATP in the intracellular. ATP:acetate phosphotransferase (EC 2.7.2.1, 2.7.2.15), encoded by Rru_A0920 or Rru_A1379 or Rru_A1467 or Rru_A2998 or MetaCyc_GCN1_941_MONOMER or MetaCyc_GCN1_1402_MONOMER or MetaCyc_GCN1_1490_MONOMER or MetaCyc_GCN1_3051_MONOMER. KEGG R00315.
- CoA + acetoacetyl-CoA(4-) <=> 2 acetyl-CoA(4-) in the intracellular. Acetyl-CoA:acetyl-CoA C-acetyltransferase (EC 2.3.1.16, 2.3.1.9), encoded by Rru_A0274 or Rru_A1380 or Rru_A1469 or Rru_A1946 or Rru_A3387. KEGG R00238.
- CoA + acetyl phosphate(2-) <=> acetyl-CoA(4-) + phosphate in the intracellular. acetyl-CoA:phosphate acetyltransferase (EC 2.3.1.8), encoded by Rru_A2997 or MetaCyc_GCN1_1401_MONOMER or MetaCyc_GCN1_3050_MONOMER. KEGG R00230.
- H(+) + malonyl-CoA(5-) + ADP + phosphate <=> acetyl-CoA(4-) + ATP + bicarbonate in the intracellular. Acetyl-CoA:carbon-dioxide ligase (ADP-forming) (EC 6.4.1.2), encoded by Rru_A0218 or Rru_A2434 or Rru_A2435 or Rru_A3430. KEGG R00742.
- H(+) + (S)-methylmalonyl-CoA(5-) + ADP + phosphate <=> ATP + bicarbonate + propionyl-CoA(4-) in the intracellular. Propanoyl-CoA:carbon-dioxide ligase (ADP-forming) (EC 6.4.1.3), encoded by Rru_A0052 or Rru_A0053. KEGG R01859.
- glyoxylate + propionyl-CoA(4-) <=> (2R,3S)-β-methylmalyl-CoA in the intracellular. L-erythro-3-Methylmalyl-CoA glyoxylate-lyase (propanoyl-CoA-forming) (EC 4.1.3.24), encoded by Rru_A0217. KEGG R00934.
- H2O + mesaconyl-C1-CoA <=> (2R,3S)-β-methylmalyl-CoA in the intracellular. R05076, encoded by Rru_A1201. KEGG R05076.
- acetyl-CoA(4-) + pyruvate <=> (3S)-citramalyl-CoA(5-) in the intracellular. (3S)-citramalyl-CoA pyruvate-lyase (acetyl-CoA-forming) (EC 4.1.3.22, 4.1.3.24, 4.1.3.25), encoded by Rru_A0217. KEGG R00237.
- H(+) + oxaloacetate + phosphate <=> CO(2) + H2O + phosphoenolpyruvate in the intracellular. phosphate:oxaloacetate carboxy-lyase (adding phosphate;phosphoenolpyruvate-forming) (EC 4.1.1.31), encoded by Rru_A3419. KEGG R00345.
- pyruvate + ATP + phosphate <=> H(+) + diphosphate(3-) + AMP + phosphoenolpyruvate in the intracellular. ATP:pyruvate,phosphate phosphotransferase (EC 2.7.9.1), encoded by Rru_A2956 or MetaCyc_GCN1_3009_MONOMER. KEGG R00206.
- H2O + pyruvate + ATP <=> 2 H(+) + AMP + phosphoenolpyruvate + phosphate in the intracellular. ATP:pyruvate,water phosphotransferase (EC 2.7.9.2), encoded by Rru_A2465. KEGG R00199.
- H2O + cis-aconitate(3-) <=> citrate in the intracellular. citrate hydro-lyase (cis-aconitate-forming) (EC 4.2.1.3, 4.2.1.4), encoded by Rru_A3511 or MetaCyc_GCN1_3573_MONOMER. KEGG R01325.
- succinyl-CoA(5-) <=> (R)-methylmalonyl-CoA(5-) in the intracellular. (R)-Methylmalonyl-CoA CoA-carbonylmutase (EC 5.4.99.2), encoded by Rru_A2479 or Rru_A2480. KEGG R00833.
- (R)-methylmalonyl-CoA(5-) <=> (S)-methylmalonyl-CoA(5-) in the intracellular. Methylmalonyl-CoA epimerase (EC 5.1.99.1), encoded by Rru_A1572. KEGG R02765.
- H2O + acryloyl-CoA(4-) <=> 3-hydroxypropanoyl-CoA(4-) in the intracellular. 3-Hydroxypropionyl-CoA hydro-lyase (EC 4.2.1.116, 4.2.1.17), encoded by Rru_A3801. KEGG R03045.

Genes: Rru_A3575, MetaCyc_GCN1_1069_MONOMER, MetaCyc_GCN1_3639_MONOMER, MetaCyc_GCN1_3759_MONOMER, Rru_A2721, Rru_A2722, Rru_A1213, Rru_A1214, Rru_A1215, Rru_A1878, Rru_A1211, Rru_A1212, Rru_A2550, Rru_A2129, Rru_A2206, MetaCyc_GCN1_2164_MONOMER, MetaCyc_GCN1_2242_MONOMER, Rru_A3511, MetaCyc_GCN1_3573_MONOMER, Rru_A1210, MetaCyc_GCN1_1233_MONOMER, Rru_A1121, Rru_A1320, MetaCyc_GCN1_1144_MONOMER, MetaCyc_GCN1_2353_MONOMER, Rru_A1309, Rru_A3079, Rru_A3801, MetaCyc_GCN1_3133_MONOMER, Rru_A0274, Rru_A1380, Rru_A1469, Rru_A1946, Rru_A3387, Rru_A2479, Rru_A2480, Rru_A1572, Rru_A0052, Rru_A0053, Rru_A2997, MetaCyc_GCN1_1401_MONOMER, MetaCyc_GCN1_3050_MONOMER, Rru_A0920, Rru_A1379, Rru_A1467, Rru_A2998, MetaCyc_GCN1_941_MONOMER, MetaCyc_GCN1_1402_MONOMER, MetaCyc_GCN1_1490_MONOMER, MetaCyc_GCN1_3051_MONOMER, Rru_A0356, Rru_A2956, MetaCyc_GCN1_3009_MONOMER, Rru_A0218, Rru_A2434, Rru_A2435, Rru_A3430, Rru_A0217, MetaCyc_GCN1_224_MONOMER, Rru_A1201, Rru_A1542, Rru_A2071, Rru_A1202, Rru_A1203, Rru_A1204, Rru_A1205, Rru_A1530, MetaCyc_GCN1_1553_MONOMER, Rru_A0557, MetaCyc_GCN1_571_MONOMER, Rru_A0965, Rru_A0967, Rru_A1426, Rru_A1427, Rru_A2168, Rru_A3655, Rru_A0903, Rru_A1879, Rru_A1880, Rru_A1881, Rru_A3000, Rru_A2398, Rru_A1600, Rru_A1200, Rru_A3419, Rru_A2465, Rru_A0324, MetaCyc_GCN1_335_MONOMER